Sugar alcohol and other sugar metabolism in Komagataella pastoris
Subsystem of Pichia pastoris genome-scale metabolic model (pkocabas80/iPichia2), a genome-scale metabolic model of Komagataella pastoris. It holds 11 reactions and 9 genes.

1. xylose reductase, EC 1.1.1.21
   h+ + nadph + d-xylose => nadp + xylitol  (cytosol)
   Genes: COBRAProtein400 or COBRAProtein733

2. xylitol dehydrogenase (D-xyulose-forming), EC 1.1.1.9
   nad+ + xylitol => h+ + nadh + d-xylulose  (cytosol)

3. xylulokinase, EC 2.7.1.17
   atp + d-xylulose => h+ + adp + d-xylulose 5-phosphate  (cytosol)
   Genes: COBRAProtein71

4. Ribulose 5-phosphatase, EC 3.1.3.23
   h2o + d-ribulose 5-phosphate => phosphate + d-ribulose  (cytosol)

5. D-arabitol dehydrogenase (D-ribulose-forming), EC 1.1.1.11
   h+ + nadph + d-ribulose => nadp + d-arabitol  (cytosol)
   Genes: COBRAProtein925

6. D-arabitol dehydrogenase (D-ribulose-forming), EC 1.1.1.250
   h+ + nadh + d-ribulose <=> nad+ + d-arabitol  (cytosol)
   Genes: COBRAProtein1053

7. D-ribulokinase, EC 2.7.1.47
   h+ + adp + d-ribulose 5-phosphate <=> atp + d-ribulose  (cytosol)

8. L-rhamnose dehydrogenase
   nad+ + l-rhamnose <=> h+ + nadh + l-rhamnono-1,4-lactone  (cytosol)
   Genes: COBRAProtein902

9. L-rhamnonic acid lactonase
   h2o + l-rhamnono-1,4-lactone <=> h+ + l-rhamnonate  (cytosol)
   Genes: COBRAProtein903

10. L-rhamnonate dehydratase
   l-rhamnonate => h2o + 2-keto-3-deoxy-l-rhamnonate  (cytosol)
   Genes: COBRAProtein177

11. 2-keto-3-deoxy-L-rhamnonate aldolase, EC 1.1.1.173
   2-keto-3-deoxy-l-rhamnonate => pyruvate + l-lactaldehyde  (cytosol)
   Genes: COBRAProtein904